De Novo Triacylglycerol Biosynthesis TG(18:0/18:3(6Z,9Z,12Z)/20:0) (SMP0065890, PW066900)

Organism: Mus musculus
Category: Metabolic

Description
A triglyceride (TG, triacylglycerol, TAG, or triacylglyceride) is an ester derived from glycerol and three fatty acids. Triglycerides are the main constituents of body fat in humans and other animals, as well as vegetable fat. They are also present in the blood to enable the bidirectional transference of adipose fat and blood glucose from the liver, and are a major component of human skin oils (Wikipedia). De novo biosynthesis of triglycerides is also known as the phosphatidic acid pathway, and it is mainly associated with the liver and adipose tissue. All membrane-localized enzymes are coloured dark green in the image. First, dihydroxyacetone phosphate (or glycerone phosphate) from glycolysis is used by the cytosolic enzyme glycerol-3-phosphate dehydrogenase [NAD(+)] to synthesize sn-glycerol 3-phosphate. Second, the mitochondrial outer membrane enzyme glycerol-3-phosphate acyltransferase esterifies an acyl-group to the sn-1 position of sn-glycerol 3-phosphate to form 1-acyl-sn-glycerol 3-phosphate (lysophosphatidic acid or LPA). The next three steps are localized to the endoplasmic reticulum membrane. The enzyme 1-acyl-sn-glycerol-3-phosphate acyltransferase converts LPA into phosphatidic acid (1,2-diacyl-sn-glycerol 3-phosphate) by esterifying an acyl-group to the sn-2 position of the glycerol backbone. Next, magnesium-dependent phosphatidate phosphatase catalyzes the conversion of phosphatidic acid into diacylglycerol. Last, the enzyme diacylglycerol O-acyltransferase synthesizes triacylglycerol from diacylglycerol and a fatty acyl-CoA.

Proteins
Diacylglycerol O-acyltransferase 1 (Dgat1, Q9Z2A7); Glycerol-3-phosphate acyltransferase 1, mitochondrial (Gpam, Q61586); Phosphatidate phosphatase LPIN1 (Lpin1, Q91ZP3); 1-acyl-sn-glycerol-3-phosphate acyltransferase beta (Agpat2, Q8K3K7); Glycerol-3-phosphate dehydrogenase [NAD(+)], cytoplasmic (Gpd1, P13707)

Metabolites
Coenzyme A; DG(18:0/18:3(6Z,9Z,12Z)/0:0); Dihydroxyacetone phosphate; Eicosanoyl-CoA; Glycerol 3-phosphate; Hydrogen Ion; LPA(18:0/0:0); NAD; NADH; PA(18:0/18:3(6Z,9Z,12Z)); Phosphate; Stearoyl-CoA; TG(18:0/18:3(6Z,9Z,12Z)/20:0); Water; gamma-Linolenoyl-CoA

Steps
1. NADH + Dihydroxyacetone phosphate + Hydrogen Ion => NAD + Glycerol 3-phosphate; enzyme: Glycerol-3-phosphate dehydrogenase [NAD(+)], cytoplasmic (Gpd1)
2. Stearoyl-CoA + Glycerol 3-phosphate => Coenzyme A + LPA(18:0/0:0); enzyme: Glycerol-3-phosphate acyltransferase 1, mitochondrial (Gpam)
3. Transport: LPA(18:0/0:0) [Mitochondrial Outer Membrane] => LPA(18:0/0:0) [Endoplasmic Reticulum Membrane]
4. LPA(18:0/0:0) + gamma-Linolenoyl-CoA => Coenzyme A + PA(18:0/18:3(6Z,9Z,12Z)); enzyme: 1-acyl-sn-glycerol-3-phosphate acyltransferase beta (Agpat2)
5. PA(18:0/18:3(6Z,9Z,12Z)) + Water => DG(18:0/18:3(6Z,9Z,12Z)/0:0) + Phosphate; enzyme: Phosphatidate phosphatase LPIN1 (Lpin1)
6. Eicosanoyl-CoA + DG(18:0/18:3(6Z,9Z,12Z)/0:0) => Coenzyme A + TG(18:0/18:3(6Z,9Z,12Z)/20:0); enzyme: Diacylglycerol O-acyltransferase 1 (Dgat1)

Linked pathways
Glycolysis via Dihydroxyacetone phosphate